Lipopolysaccharide biosynthesis in Helicobacter pylori Hp H 18
Subsystem of AGORA2 Helicobacter pylori Hp H 18, a genome-scale metabolic model of Helicobacter pylori Hp H 18, version 2.01. It holds 31 reactions and 21 genes.
Reactions are grouped by the subsystem they have in other AGORA2 strains.

1. 3-deoxy-D-manno-octulosonic-acid 8-phosphate synthease, reversible (KDOPSr), EC 2.5.1.55
   D-Arabinose 5-phosphate + H2O + Phosphoenolpyruvate <=> 3-Deoxy-D-manno-octulosonate 8-phosphate + phosphate  (cytoplasm)
   Genes: AYS30_RS00545

2. 3-deoxy-manno-octulosonate-8-phosphatase (KDOPP), EC 3.1.3.45
   H2O + 3-Deoxy-D-manno-octulosonate 8-phosphate => 3-Deoxy-D-manno-2-octulosonate + phosphate  (cytoplasm)
   Genes: AYS30_RS00445 or WP_000593739.1

3. 3-deoxy-manno-octulosonate cytidylyltransferase (KDOCT2), EC 2.7.7.38
   CTP + 3-Deoxy-D-manno-2-octulosonate => CMP-3-deoxy-D-manno-octulosonate + Diphosphate  (cytoplasm)
   Genes: AYS30_RS01670 or WP_000656952.1 or AYS30_RS01590

4. 3-deoxy-D-manno-octulosonic acid transferase (CDOSKT), EC 2.4.99.13
   CMP-3-deoxy-D-manno-octulosonate + KDO-lipid IV(A) <=> CMP + H+ + KDO(2)-lipid IV(A)  (cytoplasm)

5. Endotoxin Synthesis (lauroyl transferase) (EDTXS1), EC 2.3.1.-
   Dodecanoyl-ACP (n-C12:0ACP) + KDO(2)-lipid IV(A) => acyl carrier protein + KDO(2)-lipid IV(A) with laurate  (cytoplasm)
   Genes: AYS30_RS01925

6. Endotoxin Synthesis (myristoyl transferase) (EDTXS2), EC 2.3.1.-
   KDO(2)-lipid IV(A) with laurate + Myristoyl-ACP (n-C14:0ACP) => acyl carrier protein + KDO(2)-lipid (A)  (cytoplasm)

7. heptosyltransferase I (LPS core synthesis) (HEPT1), EC 2.4.1.-
   ADP-L-glycero-D-manno-heptose + KDO(2)-lipid (A) => ADP + H+ + heptosyl-kdo2-lipidA  (cytoplasm)
   Genes: WP_000684653.1 or AYS30_RS01920

8. heptosyltransferase II (LPS core synthesis) (HEPT2), EC 2.4.1.-
   ADP-L-glycero-D-manno-heptose + heptosyl-kdo2-lipidA => ADP + H+ + heptosyl-heptosyl-kdo2-lipidA  (cytoplasm)
   Genes: AYS30_RS06825 or AYS30_RS06530 or AYS30_RS07305

9. LPS heptose kinase I (LPS core synthesis) (HEPK1), EC 2.7.1.166
   ATP + heptosyl-heptosyl-kdo2-lipidA => ADP + H+ + phospho-heptosyl-heptosyl-kdo2-lipidA  (cytoplasm)

10. heptosyltransferase III (LPS core synthesis) (HEPT3), EC 2.4.1.-
   ADP-L-glycero-D-manno-heptose + phospho-heptosyl-heptosyl-kdo2-lipidA => ADP + H+ + heptosyl-phospho-heptosyl-heptosyl-kdo2-lipidA  (cytoplasm)

11. LPS heptose kinase II (LPS core synthesis) (HEPK2), EC 2.7.1.167
   ATP + heptosyl-phospho-heptosyl-heptosyl-kdo2-lipidA => ADP + H+ + phospho-heptosyl-phospho-heptosyl-heptosyl-kdo2-lipidA  (cytoplasm)

12. 3-deoxy-D-manno-octulosonic acid transferase III (LPS core biosynthesis) (MOAT3C), EC 2.4.99.12
   CMP-3-deoxy-D-manno-octulosonate + phospho-heptosyl-phospho-heptosyl-heptosyl-kdo2-lipidA => CMP + H+ + kdo-phospho-heptosyl-phospho-heptosyl-heptosyl-kdo2-lipidA  (cytoplasm)

13. rhamnosyltransferase I (LPS core biosynthesis) (RHAT1), EC 2.4.1.-
   dTDP-L-rhamnose + kdo-phospho-heptosyl-phospho-heptosyl-heptosyl-kdo2-lipidA => dTDP + H+ + inner core oligosaccharide lipid A (E coli)  (cytoplasm)

14. glucosyltransferase I (LPS core synthesis) (GLCTR1), EC 2.4.1.-
   inner core oligosaccharide lipid A (E coli) + UDPglucose => glucosyl-inner core oligosaccharide lipid A + H+ + UDP  (cytoplasm)

15. galactosyltransferase I (LPS core synthesis) (GALT1), EC 2.4.1.-
   glucosyl-inner core oligosaccharide lipid A + UDPglucose => galactosyl-glucosyl-inner core oligosaccharide lipid A + H+ + UDP  (cytoplasm)

16. glucosyltransferase II (LPS core synthesis) (GLCTR2), EC 2.4.1.-
   galactosyl-glucosyl-inner core oligosaccharide lipid A + UDPglucose => glucosyl-galactosyl-glucosyl-inner core oligosaccharide lipid A + H+ + UDP  (cytoplasm)

17. glucosyltransferase III (LPS core synthesis) (GLCTR3), EC 2.4.1.-
   glucosyl-galactosyl-glucosyl-inner core oligosaccharide lipid A + UDPglucose => glucosyl-glucosyl-galactosyl-glucosyl-inner core oligosaccharide lipid A + H+ + UDP  (cytoplasm)

18. heptosyltransferase IV (LPS core synthesis) (HEPT4), EC 2.4.1.56
   ADP-L-glycero-D-manno-heptose + glucosyl-glucosyl-galactosyl-glucosyl-inner core oligosaccharide lipid A => ADP + core oligosaccharide lipid A + H+  (cytoplasm)

19. 3-deoxy-D-manno-octulosonic acid transferase (MOAT), EC 2.4.99.12
   CMP-3-deoxy-D-manno-octulosonate + 2,3,23-Tetrakis(beta-hydroxymyristoyl)-D-glucosaminyl-1,6-beta-D-glucosamine 1,4-bisphosphate => CMP + H+ + KDO-lipid IV(A)  (cytoplasm)

20. 3-Deoxy-D-manno-octulosonate synthase (KDOS), EC 4.1.2.23
   D-Arabinose + Pyruvate => 3-Deoxy-D-manno-2-octulosonate  (cytoplasm)

21. sedoheptulose 7-phosphate isomerase (reversible) (S7PIr), EC 5.3.1.-
   Sedoheptulose 7-phosphate <=> D-Glycero-D-manno-heptose 7-phosphate  (cytoplasm)

22. D-glycero-D-manno-heptose 7-phosphate kinase (GMHEPK), EC 2.7.1.167, 2.7.7.70
   ATP + D-Glycero-D-manno-heptose 7-phosphate => ADP + D-Glycero-D-manno-heptose 1,7-bisphosphate + H+  (cytoplasm)

23. D-glycero-D-manno-heptose 1,7-bisphosphate phosphatase (GMHEPPA), EC 3.1.3.82, 3.1.3.83
   D-Glycero-D-manno-heptose 1,7-bisphosphate + H2O => D-Glycero-D-manno-heptose 1-phosphate + phosphate  (cytoplasm)
   Genes: AYS30_RS05220

24. D-glycero-D-manno-hepose 1-phosphate adenyltransferase (GMHEPAT), EC 2.7.1.167, 2.7.7.70
   ATP + D-Glycero-D-manno-heptose 1-phosphate + H+ => ADP-D-glycero-D-manno-heptose + Diphosphate  (cytoplasm)

25. ADP-D-glycero-D-manno-heptose epimerase (AGMHE), EC 5.1.3.20
   ADP-D-glycero-D-manno-heptose => ADP-L-glycero-D-manno-heptose  (cytoplasm)
   Genes: AYS30_RS05215

26. dTDP-4-dehydrorhamnose reductase, reversible (TDPDRRr), EC 1.1.1.133
   dTDP-4-dehydro-6-deoxy-L-mannose(2-) + H+ + NADPH <=> dTDP-L-rhamnose + NADP+  (cytoplasm)

27. UDP-3-O-acetylglucosamine deacetylase (UHGADA), EC 3.5.1.108
   H2O + UDP-3-O-(3-hydroxytetradecanoyl)-N-acetylglucosamine => Acetate + UDP-3-O-(3-hydroxytetradecanoyl)-D-glucosamine  (cytoplasm)
   Genes: AYS30_RS02480 or WP_000815185.1

28. UDP-3-O-(3-hydroxymyristoyl)glucosamine acyltransferase (U23GAAT), EC 2.3.1.191
   (R)-3-Hydroxytetradecanoyl-[acyl-carrier protein] + UDP-3-O-(3-hydroxytetradecanoyl)-D-glucosamine => acyl carrier protein + H+ + UDP-2,3-bis(3-hydroxytetradecanoyl)glucosamine  (cytoplasm)
   Genes: AYS30_RS01495

29. Lipid A disaccaride synthase (LPADSS), EC 2.4.1.182
   2,3-Bis(3-hydroxytetradecanoyl)-beta-D-glucosaminyl 1-phosphate + UDP-2,3-bis(3-hydroxytetradecanoyl)glucosamine => H+ + Lipid A Disaccharide + UDP  (cytoplasm)
   Genes: AYS30_RS05255 or WP_001142255.1

30. Tetraacyldisaccharide 4kinase (TDSK), EC 2.7.1.130
   ATP + Lipid A Disaccharide => ADP + H+ + 2,3,23-Tetrakis(beta-hydroxymyristoyl)-D-glucosaminyl-1,6-beta-D-glucosamine 1,4-bisphosphate  (cytoplasm)
   Genes: AYS30_RS02165 or WP_000833893.1

31. UDP-sugar hydrolase (USHD), EC 3.6.1.45
   H2O + UDP-2,3-bis(3-hydroxytetradecanoyl)glucosamine => 2 H+ + 2,3-Bis(3-hydroxytetradecanoyl)-beta-D-glucosaminyl 1-phosphate + UMP  (cytoplasm)

Genes: AYS30_RS05215, AYS30_RS01925, AYS30_RS05220, WP_000684653.1, AYS30_RS01920, AYS30_RS06825, AYS30_RS06530, AYS30_RS07305, AYS30_RS01670, WP_000656952.1, AYS30_RS01590, AYS30_RS00445, WP_000593739.1, AYS30_RS00545, AYS30_RS05255, WP_001142255.1, AYS30_RS02165, WP_000833893.1, AYS30_RS01495, AYS30_RS02480, WP_000815185.1